Cardiolipin Biosynthesis CL(a-15:0/i-16:0/i-16:0/i-19:0) (SMP0441519)

Organism: Homo sapiens
Category: Metabolite Pathway / Metabolic

Description:
Cardiolipin (CL) is an important component of the inner mitochondrial membrane where it constitutes about 20% of the total lipid composition. It is essential for the optimal function of numerous enzymes that are involved in mitochondrial energy metabolism (Wikipedia). Cardiolipin biosynthesis occurs mainly in the mitochondria, but there also exists an alternative synthesis route for CDP-diacylglycerol that takes place in the endoplasmic reticulum. This second route may supplement this pathway. All membrane-localized enzymes are coloured dark green in the image. First, dihydroxyacetone phosphate (or glycerone phosphate) from glycolysis is used by the cytosolic enzyme glycerol-3-phosphate dehydrogenase [NAD(+)] to synthesize sn-glycerol 3-phosphate. Second, the mitochondrial outer membrane enzyme glycerol-3-phosphate acyltransferase esterifies an acyl-group to the sn-1 position of sn-glycerol 3-phosphate to form 1-acyl-sn-glycerol 3-phosphate (lysophosphatidic acid or LPA). Third, the enzyme 1-acyl-sn-glycerol-3-phosphate acyltransferase converts LPA into phosphatidic acid (PA or 1,2-diacyl-sn-glycerol 3-phosphate) by esterifying an acyl-group to the sn-2 position of the glycerol backbone. PA is then transferred to the inner mitochondrial membrane to continue cardiolipin synthesis. Fourth, magnesium-dependent phosphatidate cytidylyltransferase catalyzes the conversion of PA into CDP-diacylglycerol. Fifth, CDP-diacylglycerol--glycerol-3-phosphate 3-phosphatidyltransferase synthesizes phosphatidylglycerophosphate (PGP). Sixth, phosphatidylglycerophosphatase and protein-tyrosine phosphatase dephosphorylates PGP to form phosphatidylglycerol (PG). Last, cardiolipin synthase catalyzes the synthesis of cardiolipin by transferring a phosphatidyl group from a second CDP-diacylglycerol to PG. It requires a divalent metal cation cofactor.

References:
PMID 16678169, PMID 21173190, PMID 22409430, PMID 16460752, PMID 24549054, PMID 7772607, PMID 14702039, PMID 17974005